C5-Branched dibasic acid metabolism - Escherichia coli O6:K2:H1 CFT073 (UPEC)
KEGG pathway ecc00660
Organism: Escherichia coli O6:K2:H1 CFT073 (UPEC) (Prokaryotes > Bacteria > Enterobacteria > Escherichia)
Genes are placed on KEGG's reference pathway by orthology. The organism may not use every step.
Class: Metabolism > Carbohydrate metabolism

[Isoleucine biosynthesis, pyruvate => 2-oxobutanoate (module M00535, partly present)]
(1) Pyruvate => (R)-2-Methylmalate. Reaction R07399. No gene is listed for this step.
(2) (R)-2-Methylmalate <=> 2-Methylmaleate. (R)-2-Methylmalate <=> 2-Methylmaleate + H2O (R03896, EC 4.2.1.35). Catalysed by 3-isopropylmalate/(R)-2-methylmalate dehydratase large subunit: leuC (c0089); 3-isopropylmalate/(R)-2-methylmalate dehydratase small subunit: leuD (c0087).
(3) 2-Methylmaleate <=> D-erythro-3-Methylmalate. 2-Methylmaleate + H2O <=> D-erythro-3-Methylmalate (R03898, EC 4.2.1.35). Catalysed by 3-isopropylmalate/(R)-2-methylmalate dehydratase large subunit: leuC; 3-isopropylmalate/(R)-2-methylmalate dehydratase small subunit: leuD.
(4) D-erythro-3-Methylmalate <=> 2-Oxobutanoate. 2-Oxobutanoate + CO2 + NADH + H+ <=> D-erythro-3-Methylmalate + NAD+ (R00994, EC 1.1.1.85). Catalysed by 3-isopropylmalate dehydrogenase: leuB (c0090).

[Further reactions]
* Pyruvate => (S)-2-Acetolactate. (S)-2-Acetolactate + CO2 <=> 2 Pyruvate (R00226, EC 2.2.1.6). Catalysed by acetolactate synthase I/II/III large subunit: ilvI (c0095), ilvB (c4596), ilvG (c4690); acetolactate synthase I/III small subunit: ilvH (c0096), ilvN (c4595); acetolactate synthase II small subunit: ilvM (c4691).
* Itaconate <=> Itaconyl-CoA. ATP + Itaconate + CoA <=> ADP + Orthophosphate + Itaconyl-CoA (R02404, EC 6.2.1.5). Catalysed by succinyl-CoA synthetase alpha subunit: sucD (c0806), c5037; succinyl-CoA synthetase beta subunit: sucC (c0805), c5036.
